One subsystem of GCA_000024945.1 (dienerlab/2026_strain_course), a genome-scale metabolic model of an organism or community that the file does not name: 3 reactions and 1 gene.

1. 3-oxoadipate:NAD+ oxidoreductase, EC 1.3.1.32
   H+ + NADH + Maleylacetate → NAD + 3-Oxoadipate  (cytosol)
   Genes: CP001820_1_1384

2. 3-oxoadipate:NADP+ oxidoreductase, EC 1.3.1.32
   H+ + NADPH + Maleylacetate → NADP + 3-Oxoadipate  (cytosol)
   Genes: CP001820_1_1384

3. maleylacetate reductase, EC 1.3.1.32
   H+ + NADH + 5-Methylmaleylacetate → NAD + 2-Methyl-3-oxoadipate  (cytosol)
   Genes: CP001820_1_1384

Subsystem: 4-chlorocatechol degradation